ATP-driven transport in an organism or community that the file does not name
Subsystem of SRR9275549.asm1 (Gibbons-Lab/2021_microbiome_course_data), a genome-scale metabolic model of an organism or community that the file does not name. It holds 10 reactions and 7 genes.
The model file names no subsystems; reactions are grouped by the subsystem or pathway that their identifiers have in BiGG, VMH, KEGG or MetaCyc, so a group may be only a fragment of its pathway.

reaction | equation | compartment | EC | gene rule | PMID
L-arginine transport via ABC system | L-Arginine [extracellular space] + ATP [cytosol] + H2O [cytosol] -> ADP [cytosol] + L-Arginine [cytosol] + H+ [cytosol] + Phosphate [cytosol] | several | 3.6.3.21 | k141_0_19 or k141_106_145 or k141_133_22 or k141_177_21 or k141_49_88 | -
L-asparagine transport via ABC system | L-Asparagine [extracellular space] + ATP [cytosol] + H2O [cytosol] -> ADP [cytosol] + L-Asparagine [cytosol] + H+ [cytosol] + Phosphate [cytosol] | several | - | k141_0_19 or k141_106_145 or k141_177_21 | -
Glycine transport via ABC system | ATP [cytosol] + Glycine [extracellular space] + H2O [cytosol] -> ADP [cytosol] + Glycine [cytosol] + H+ [cytosol] + Phosphate [cytosol] | several | - | k141_0_19 or k141_106_145 or k141_177_21 | -
L-lysine transport via ABC system | ATP [cytosol] + H2O [cytosol] + L-Lysine [extracellular space] -> ADP [cytosol] + H+ [cytosol] + L-Lysine [cytosol] + Phosphate [cytosol] | several | 3.6.3.21 | k141_0_19 or k141_106_145 or k141_177_21 | -
NAabc | ATP [cytosol] + H2O [cytosol] + Sodium [extracellular space] -> ADP [cytosol] + H+ [cytosol] + Sodium [cytosol] + Phosphate [cytosol] | several | - | k141_24_102 | -
PHEabc | ATP [cytosol] + H2O [cytosol] + L-Phenylalanine [extracellular space] -> ADP [cytosol] + H+ [cytosol] + L-Phenylalanine [cytosol] + Phosphate [cytosol] | several | - | k141_0_19 or k141_106_145 or k141_177_21 | -
L-serine transport via ABC system | ATP [cytosol] + H2O [cytosol] + L-Serine [extracellular space] -> ADP [cytosol] + H+ [cytosol] + Phosphate [cytosol] + L-Serine [cytosol] | several | - | k141_0_19 or k141_106_145 or k141_177_21 | -
L-threonine transport via ABC system | ATP [cytosol] + H2O [cytosol] + L-Threonine [extracellular space] -> ADP [cytosol] + H+ [cytosol] + Phosphate [cytosol] + L-Threonine [cytosol] | several | - | k141_0_19 or k141_106_145 or k141_177_21 or k141_62_8 | -
TRPabc | ATP [cytosol] + H2O [cytosol] + L-Tryptophan [extracellular space] -> ADP [cytosol] + H+ [cytosol] + Phosphate [cytosol] + L-Tryptophan [cytosol] | several | - | k141_0_19 or k141_106_145 or k141_177_21 | -
TYRabc | ATP [cytosol] + H2O [cytosol] + L-Tyrosine [extracellular space] -> ADP [cytosol] + H+ [cytosol] + Phosphate [cytosol] + L-Tyrosine [cytosol] | several | - | k141_0_19 or k141_106_145 or k141_177_21 | -